L-homocysteine biosynthesis in Nostoc punctiforme
Subsystem of Nostoc-punctiforme (paromita98/RECONSTRUCTION-OF-GENOME-SCALE-METABOLIC-MODEL), a genome-scale metabolic model of Nostoc punctiforme. It holds 4 reactions and 5 genes.

reaction | equation | compartment | EC | gene rule | PMID
Acetyl-CoA:L-homoserine O-acetyltransferase | Acetyl-CoA + L-Homoserine => CoA + O-Acetyl-L-homoserine | cytosol | 2.3.1.31 | NC_010628_1_7941518_7940478 | -
O-acetyl-L-homoserine:methanethiol 3-amino-3-carboxypropyltransferase | MTTL + O-Acetyl-L-homoserine => H+ + L-Methionine + Acetate | cytosol | 2.5.1.49 | NC_010628_1_7942964_7941672 | -
O-acetyl-L-homoserine:hydrogen sulfide S-(3-amino-3-carboxypropyl)transferase | O-Acetyl-L-homoserine + H2S => Acetate + Homocysteine | cytosol | 2.5.1.49 | NC_010628_1_7942964_7941672 | -
O3-acetyl-L-serine:thiosulfate 2-amino-2-carboxyethyltransferase (reducing, L-cysteine-forming) | O-Acetyl-L-serine + H2S2O3 + trdrd => H+ + Acetate + Sulfite + L-Cysteine + trdox | cytosol | 2.5.1.47 | NC_010628_1_3477719_3478651 or NC_010628_1_434535_433600 or NC_010628_1_6682783_6683712 or NC_010628_1_7942964_7941672 | -